A KEGG organism pathway
Organism: Methanosarcina sp. WWM596 (Prokaryotes > Archaea > Methanobacteriota > Methanosarcina)
Derived from the reference map by orthology, which does not show that the pathway is active here.

Interactions and regulation (reference wiring, genes placed by orthology)
- MSWHS_3397 [cheA] activates MSWHS_1268 [cheY] group (MSWHS_1268 [cheY], MSWHS_1626 [cheY], MSWHS_1831 [cheY], MSWHS_3395 [cheY]) and MSWHS_3396 [cheB]/MSWHS_2127 [cheBR] by phosphorylation.
- MSWHS_3396 [cheB]/MSWHS_2127 [cheBR] activates and inhibits MSWHS_3393 [mcp] by demethylation.
- MSWHS_3393 [mcp] activates the complex of MSWHS_3392 [cheW] + MSWHS_3397 [cheA].
- MSWHS_1268 [cheY] group dissociates from MSWHS_3399 [cheC].
- MSWHS_3399 [cheC] binds MSWHS_3400 [cheD].
- MSWHS_3400 [cheD] activates MSWHS_3393 [mcp].
- MSWHS_3398 [cheR]/MSWHS_2127 [cheBR] activates and inhibits MSWHS_3393 [mcp] by methylation.

Genes
- MSWHS_3393: Methyl-accepting chemotaxis protein [K03406]
- MSWHS_3397: Signal transduction histidine kinase CheA [K03407; EC 2.7.13.3]
- MSWHS_3392: Positive regulator of CheA protein activity (CheW) [K03408]
- MSWHS_1268: GGDEF/response regulator receiver domain protein [K03413]
- MSWHS_1626: Response regulator receiver [K03413]
- MSWHS_1831: sensory transduction histidine kinase [K03413]
- MSWHS_3395: Chemotaxis regulator - transmits chemoreceptor signals to flagelllar motor components CheY [K03413]
- MSWHS_3399: Chemotaxis protein CheC --inhibitor of MCP methylation [K03410]
- MSWHS_3396: Chemotaxis response regulator protein-glutamate methylesterase CheB [K03412; EC 3.1.1.61, 3.5.1.44]
- MSWHS_2127: Chemotaxis protein methyltransferase CheR [K13924; EC 2.1.1.80, 3.1.1.61]
- MSWHS_3400: Chemotaxis protein CheD [K03411; EC 3.5.1.44]
- MSWHS_3398: Chemotaxis protein methyltransferase CheR [K00575; EC 2.1.1.80]

This pathway is Bacterial chemotaxis - Methanosarcina sp. WWM596.
KEGG pathway meq02030
Class: Cellular Processes > Cell motility
